BC (cumbof/muODE): glycolysis III (from glucose)
Organism: an organism or community that the file does not name
77 reactions and 16 genes.

1. ATP:D-glucose 6-phosphotransferase, EC 2.7.1.1, 2.7.1.2
   ATP + D-Glucose → H+ + ADP + D-glucose-6-phosphate  (cytosol)
   Genes: CP022412_2_220
   KEGG R00299; MetaNetX MNXR100612

2. D-glucose-6-phosphate aldose-ketose-isomerase, EC 5.3.1.9
   D-glucose-6-phosphate ⇌ D-fructose-6-phosphate  (cytosol)
   Genes: CP022412_2_1379 or CP022412_2_3619 or CP022412_2_736
   KEGG R00771; MetaNetX MNXR106678

3. ATP:D-fructose-6-phosphate 1-phosphotransferase, EC 2.7.1.11
   ATP + D-fructose-6-phosphate → H+ + ADP + D-fructose-1,6-bisphosphate  (cytosol)
   Genes: CP022412_2_3568 or CP022412_2_846
   KEGG R00756; MetaNetX MNXR106666

4. D-fructose-1,6-bisphosphate D-glyceraldehyde-3-phosphate-lyase (glycerone-phosphate-forming), EC 4.1.2.13
   D-fructose-1,6-bisphosphate ⇌ Glycerone-phosphate + Glyceraldehyde3-phosphate  (cytosol)
   Genes: CP022412_2_3222 or CP022412_2_3282
   KEGG R01068; MetaNetX MNXR99459

5. D-glyceraldehyde-3-phosphate aldose-ketose-isomerase, EC 5.3.1.1
   Glyceraldehyde3-phosphate ⇌ Glycerone-phosphate  (cytosol)
   Genes: CP022412_2_1239
   KEGG R01015; MetaNetX MNXR104918

6. Sedoheptulose 1,7-bisphosphate D-glyceraldehyde-3-phosphate-lyase, EC 4.1.2.13
   Sedoheptulose 1,7-bisphosphate ⇌ Glycerone-phosphate + D-Erythrose4-phosphate  (cytosol)
   Genes: CP022412_2_3222 or CP022412_2_3282
   KEGG R01829; MetaNetX MNXR99461

7. D-Fructose 1-phosphate D-glyceraldehyde-3-phosphate-lyase, EC 4.1.2.13
   D-fructose-1-phosphate ⇌ Glycerone-phosphate + D-Glyceraldehyde  (cytosol)
   Genes: CP022412_2_3222 or CP022412_2_3282
   KEGG R02568; MetaNetX MNXR99460

8. beta-D-fructose-1,6-bisphosphate D-glyceraldehyde-3-phosphate-lyase (glycerone-phosphate-forming), EC 4.1.2.13
   1,6-di-O-phosphonato-beta-D-fructofuranose ⇌ Glycerone-phosphate + Glyceraldehyde3-phosphate  (cytosol)
   Genes: CP022412_2_3222 or CP022412_2_3282

9. D-Glyceraldehyde-3-phosphate:NAD+ oxidoreductase(phosphorylating), EC 1.2.1.12
   Phosphate + NAD + Glyceraldehyde3-phosphate ⇌ H+ + NADH + 1,3-Bisphospho-D-glycerate  (cytosol)
   Genes: CP022412_2_1499
   KEGG R01061; MetaNetX MNXR100040

10. ATP:3-phospho-D-glycerate 1-phosphotransferase, EC 2.7.2.3
   ATP + 3-Phosphoglycerate ⇌ ADP + 1,3-Bisphospho-D-glycerate  (cytosol)
   Genes: CP022412_2_3263
   KEGG R01512; MetaNetX MNXR102538

11. 3-phospho-D-glycerate 1,2-phosphomutase, EC 5.4.2.11
   H+ + 1,3-Bisphospho-D-glycerate → DPG  (cytosol)
   Genes: CP022412_2_3223
   KEGG R01662; MetaNetX MNXR107112

12. 2,3-bisphospho-D-glycerate 2-phosphohydrolase, EC 5.4.2.11
   H2O + DPG → 2 H+ + Phosphate + 3-Phosphoglycerate  (cytosol)
   Genes: CP022412_2_3223

13. 2-Phospho-D-glycerate 2,3-phosphomutase, EC 5.4.2.12
   2-Phospho-D-glycerate ⇌ 3-Phosphoglycerate  (cytosol)
   Genes: CP022412_2_1278 or CP022412_2_3223 or CP022412_2_926
   KEGG R01518; MetaNetX MNXR102547

14. CTP:D-fructose-6-phosphate 1-phosphotransferase, EC 2.7.1.11
   CTP + D-fructose-6-phosphate → H+ + CDP + D-fructose-1,6-bisphosphate  (cytosol)
   Genes: CP022412_2_3568 or CP022412_2_846
   KEGG R00767; MetaNetX MNXR106674

15. CTP:pyruvate 2-O-phosphotransferase, EC 2.7.1.40
   H+ + Phosphoenolpyruvate + CDP → Pyruvate + CTP  (cytosol)
   Genes: CP022412_2_503
   KEGG R00572; MetaNetX MNXR103373

16. CTP:Sedoheptulose 7-phosphate 1-phosphotransferase, EC 2.7.1.11
   CTP + Sedoheptulose7-phosphate → H+ + CDP + Sedoheptulose 1,7-bisphosphate  (cytosol)
   Genes: CP022412_2_3568 or CP022412_2_846

17. CTP:D-Tagatose 6-phosphate 1-phosphotransferase, EC 2.7.1.11
   CTP + D-Tagatose 6-phosphate → H+ + CDP + D-Tagatose 1,6-biphosphate  (cytosol)
   Genes: CP022412_2_3568 or CP022412_2_846
   KEGG R03237; MetaNetX MNXR108039

18. CTP:D-fructose-6-phosphate 1-phosphotransferase, EC 2.7.1.11
   CTP + 6-O-phosphonato-beta-D-fructofuranose → H+ + CDP + 1,6-di-O-phosphonato-beta-D-fructofuranose  (cytosol)
   Genes: CP022412_2_3568 or CP022412_2_846

19. UTP:D-fructose-6-phosphate 1-phosphotransferase, EC 2.7.1.11
   UTP + D-fructose-6-phosphate → H+ + UDP + D-fructose-1,6-bisphosphate  (cytosol)
   Genes: CP022412_2_3568 or CP022412_2_846
   KEGG R00769; MetaNetX MNXR106676

20. ITP:D-fructose-6-phosphate 1-phosphotransferase, EC 2.7.1.11
   ITP + D-fructose-6-phosphate → H+ + IDP + D-fructose-1,6-bisphosphate  (cytosol)
   Genes: CP022412_2_3568 or CP022412_2_846
   KEGG R00770; MetaNetX MNXR106677

21. ITP:pyruvate 2-O-phosphotransferase, EC 2.7.1.40
   H+ + Phosphoenolpyruvate + IDP → Pyruvate + ITP  (cytosol)
   Genes: CP022412_2_503
   KEGG R00724; MetaNetX MNXR103374

22. ITP:D-glucose 6-phosphotransferase, EC 2.7.1.1, 2.7.1.2
   D-Glucose + ITP → H+ + D-glucose-6-phosphate + IDP  (cytosol)
   Genes: CP022412_2_220
   KEGG R00725; MetaNetX MNXR105324

23. alpha-D-Glucose 6-phosphate ketol-isomerase, EC 5.3.1.9
   D-glucose-6-phosphate ⇌ beta-D-Glucose 6-phosphate  (cytosol)
   Genes: CP022412_2_1379 or CP022412_2_3619 or CP022412_2_736

24. beta-D-Glucose 6-phosphate ketol-isomerase, EC 5.3.1.9
   beta-D-Glucose 6-phosphate ⇌ D-fructose-6-phosphate  (cytosol)
   Genes: CP022412_2_1379 or CP022412_2_3619 or CP022412_2_736

25. ITP:D-fructose 6-phosphotransferase, EC 2.7.1.1, 2.7.1.2
   D-Fructose + ITP → H+ + IDP + D-fructose-6-phosphate  (cytosol)
   Genes: CP022412_2_220
   KEGG R00876; MetaNetX MNXR106729

26. ITP:D-mannose 6-phosphotransferase, EC 2.7.1.1, 2.7.1.2
   ITP + D-Mannose → H+ + IDP + D-mannose-6-phosphate  (cytosol)
   Genes: CP022412_2_220
   KEGG R01327; MetaNetX MNXR105328

27. ITP:Sedoheptulose 7-phosphate 1-phosphotransferase, EC 2.7.1.11
   ITP + Sedoheptulose7-phosphate → H+ + IDP + Sedoheptulose 1,7-bisphosphate  (cytosol)
   Genes: CP022412_2_3568 or CP022412_2_846

28. ITP:D-glucosamine 6-phosphotransferase, EC 2.7.1.1, 2.7.1.2
   ITP + GLUM → H+ + IDP + D-Glucosamine phosphate  (cytosol)
   Genes: CP022412_2_220
   KEGG R01964; MetaNetX MNXR105330

29. ITP:D-hexose 6-phosphotransferase, EC 2.7.1.1, 2.7.1.2
   ITP + D-Hexose → IDP + D-Hexose 6-phosphate  (cytosol)
   Genes: CP022412_2_220
   KEGG R02849; MetaNetX MNXR107774

30. ITP:D-hexose 6-phosphotransferase, EC 2.7.1.1, 2.7.1.2
   ITP + Sorbitol → H+ + IDP + Sorbitol 6-phosphate  (cytosol)
   Genes: CP022412_2_220
   KEGG R02867; MetaNetX MNXR107788

31. ITP:D-Tagatose 6-phosphate 1-phosphotransferase, EC 2.7.1.11
   ITP + D-Tagatose 6-phosphate → H+ + IDP + D-Tagatose 1,6-biphosphate  (cytosol)
   Genes: CP022412_2_3568 or CP022412_2_846
   KEGG R03239; MetaNetX MNXR108041

32. ITP:D-glucose 6-phosphotransferase, EC 2.7.1.1, 2.7.1.2
   ITP + ALPHA-D-GLUCOSE → H+ + IDP + 6-O-phosphonato-alpha-D-glucopyranose  (cytosol)
   Genes: CP022412_2_220

33. alpha-D-Glucose 6-phosphate ketol-isomerase, EC 5.3.1.9
   6-O-phosphonato-alpha-D-glucopyranose ⇌ 6-O-phosphonato-beta-D-fructofuranose  (cytosol)
   Genes: CP022412_2_1379 or CP022412_2_3619 or CP022412_2_736

34. UTP:D-fructose-6-phosphate 1-phosphotransferase, EC 2.7.1.11
   UTP + 6-O-phosphonato-beta-D-fructofuranose → H+ + UDP + 1,6-di-O-phosphonato-beta-D-fructofuranose  (cytosol)
   Genes: CP022412_2_3568 or CP022412_2_846

35. ITP:D-fructose-6-phosphate 1-phosphotransferase, EC 2.7.1.11
   ITP + 6-O-phosphonato-beta-D-fructofuranose → H+ + IDP + 1,6-di-O-phosphonato-beta-D-fructofuranose  (cytosol)
   Genes: CP022412_2_3568 or CP022412_2_846

36. ATP:D-fructose-6-phosphate 1-phosphotransferase, EC 2.7.1.11
   ATP + 6-O-phosphonato-beta-D-fructofuranose → H+ + ADP + 1,6-di-O-phosphonato-beta-D-fructofuranose  (cytosol)
   Genes: CP022412_2_3568 or CP022412_2_846

37. ITP:D-glucose 6-phosphotransferase, EC 2.7.1.1, 2.7.1.2
   beta-D-Glucose + ITP → H+ + IDP + beta-D-Glucose 6-phosphate  (cytosol)
   Genes: CP022412_2_220

38. ITP:D-fructose 6-phosphotransferase, EC 2.7.1.1, 2.7.1.2
   D-Fructose + ITP → H+ + IDP + 6-O-phosphonato-beta-D-fructofuranose  (cytosol)
   Genes: CP022412_2_220

39. ITP:D-mannose 6-phosphotransferase, EC 2.7.1.1, 2.7.1.2
   ITP + ALPHA-D-MANNOSE → H+ + IDP + D-mannose-6-phosphate  (cytosol)
   Genes: CP022412_2_220

40. ITP:D-mannose 6-phosphotransferase, EC 2.7.1.1, 2.7.1.2
   ITP + beta-D-Mannose → H+ + IDP + D-mannose-6-phosphate  (cytosol)
   Genes: CP022412_2_220

41. ITP:D-glucosamine 6-phosphotransferase, EC 2.7.1.1, 2.7.1.2
   ITP + beta-D-Glucosamine → H+ + IDP + D-Glucosamine phosphate  (cytosol)
   Genes: CP022412_2_220

42. 2-phospho-D-glycerate hydro-lyase (phosphoenolpyruvate-forming), EC 4.2.1.11
   2-Phospho-D-glycerate ⇌ H2O + Phosphoenolpyruvate  (cytosol)
   Genes: CP022412_2_1761
   KEGG R00658; MetaNetX MNXR97932

43. ATP:pyruvate 2-O-phosphotransferase, EC 2.7.1.40
   H+ + ADP + Phosphoenolpyruvate → Pyruvate + ATP  (cytosol)
   Genes: CP022412_2_503
   KEGG R00200; MetaNetX MNXR103371

44. GTP:pyruvate 2-O-phosphotransferase, EC 2.7.1.40
   H+ + Phosphoenolpyruvate + GDP → Pyruvate + GTP  (cytosol)
   Genes: CP022412_2_503
   KEGG R00430; MetaNetX MNXR100460

45. UTP:pyruvate 2-O-phosphotransferase, EC 2.7.1.40
   H+ + UDP + Phosphoenolpyruvate → Pyruvate + UTP  (cytosol)
   Genes: CP022412_2_503
   KEGG R00659; MetaNetX MNXR103372

46. UTP:Sedoheptulose 7-phosphate 1-phosphotransferase, EC 2.7.1.11
   UTP + Sedoheptulose7-phosphate → H+ + UDP + Sedoheptulose 1,7-bisphosphate  (cytosol)
   Genes: CP022412_2_3568 or CP022412_2_846

47. UTP:D-Tagatose 6-phosphate 1-phosphotransferase, EC 2.7.1.11
   UTP + D-Tagatose 6-phosphate → H+ + UDP + D-Tagatose 1,6-biphosphate  (cytosol)
   Genes: CP022412_2_3568 or CP022412_2_846
   KEGG R03238; MetaNetX MNXR108040

48. dATP:pyruvate 2-O-phosphotransferase, EC 2.7.1.40
   H+ + Phosphoenolpyruvate + dADP → Pyruvate + dATP  (cytosol)
   Genes: CP022412_2_503
   KEGG R01138; MetaNetX MNXR97145

49. dATP:D-glucose 6-phosphotransferase, EC 2.7.1.1, 2.7.1.2
   D-Glucose + dATP → H+ + D-glucose-6-phosphate + dADP  (cytosol)
   Genes: CP022412_2_220
   KEGG R01139; MetaNetX MNXR105325

50. dATP:D-fructose 6-phosphotransferase, EC 2.7.1.1, 2.7.1.2
   D-Fructose + dATP → H+ + D-fructose-6-phosphate + dADP  (cytosol)
   Genes: CP022412_2_220
   KEGG R01140; MetaNetX MNXR106836

51. dATP:D-mannose 6-phosphotransferase, EC 2.7.1.1, 2.7.1.2
   dATP + D-Mannose → H+ + dADP + D-mannose-6-phosphate  (cytosol)
   Genes: CP022412_2_220
   KEGG R01330; MetaNetX MNXR105329

52. dATP:D-glucosamine 6-phosphotransferase, EC 2.7.1.1, 2.7.1.2
   dATP + GLUM → H+ + D-Glucosamine phosphate + dADP  (cytosol)
   Genes: CP022412_2_220
   KEGG R01965; MetaNetX MNXR105331

53. dATP:D-hexose 6-phosphotransferase, EC 2.7.1.1, 2.7.1.2
   dATP + D-Hexose → dADP + D-Hexose 6-phosphate  (cytosol)
   Genes: CP022412_2_220
   KEGG R02850; MetaNetX MNXR107775

54. dATP:D-hexose 6-phosphotransferase, EC 2.7.1.1, 2.7.1.2
   dATP + Sorbitol → H+ + dADP + Sorbitol 6-phosphate  (cytosol)
   Genes: CP022412_2_220
   KEGG R02868; MetaNetX MNXR107789

55. dATP:D-glucose 6-phosphotransferase, EC 2.7.1.1, 2.7.1.2
   dATP + ALPHA-D-GLUCOSE → H+ + dADP + 6-O-phosphonato-alpha-D-glucopyranose  (cytosol)
   Genes: CP022412_2_220

56. dATP:D-glucose 6-phosphotransferase, EC 2.7.1.1, 2.7.1.2
   beta-D-Glucose + dATP → H+ + dADP + beta-D-Glucose 6-phosphate  (cytosol)
   Genes: CP022412_2_220

57. dATP:D-fructose 6-phosphotransferase, EC 2.7.1.1, 2.7.1.2
   D-Fructose + dATP → H+ + dADP + 6-O-phosphonato-beta-D-fructofuranose  (cytosol)
   Genes: CP022412_2_220

58. dATP:D-mannose 6-phosphotransferase, EC 2.7.1.1, 2.7.1.2
   dATP + ALPHA-D-MANNOSE → H+ + dADP + D-mannose-6-phosphate  (cytosol)
   Genes: CP022412_2_220

59. dATP:D-mannose 6-phosphotransferase, EC 2.7.1.1, 2.7.1.2
   dATP + beta-D-Mannose → H+ + dADP + D-mannose-6-phosphate  (cytosol)
   Genes: CP022412_2_220

60. dATP:D-glucosamine 6-phosphotransferase, EC 2.7.1.1, 2.7.1.2
   dATP + beta-D-Glucosamine → H+ + D-Glucosamine phosphate + dADP  (cytosol)
   Genes: CP022412_2_220

61. dGTP:pyruvate 2-O-phosphotransferase, EC 2.7.1.40
   H+ + Phosphoenolpyruvate + dGDP → Pyruvate + dGTP  (cytosol)
   Genes: CP022412_2_503
   KEGG R01858; MetaNetX MNXR95613

62. NTP:pyruvate O2-phosphotransferase, EC 2.7.1.40
   H+ + Phosphoenolpyruvate + NDP → Pyruvate + NTP  (cytosol)
   Genes: CP022412_2_503
   KEGG R02320; MetaNetX MNXR107441

63. ATP:D-fructose 6-phosphotransferase, EC 2.7.1.1, 2.7.1.2
   ATP + D-Fructose → H+ + ADP + D-fructose-6-phosphate  (cytosol)
   Genes: CP022412_2_220
   KEGG R00760; MetaNetX MNXR106668

64. ATP:D-mannose 6-phosphotransferase, EC 2.7.1.1, 2.7.1.2
   ATP + D-Mannose → H+ + ADP + D-mannose-6-phosphate  (cytosol)
   Genes: CP022412_2_220
   KEGG R01326; MetaNetX MNXR95795

65. ATP:beta-D-glucose 6-phosphotransferase, EC 2.7.1.1, 2.7.1.2
   beta-D-Glucose + ATP → H+ + ADP + beta-D-Glucose 6-phosphate  (cytosol)
   Genes: CP022412_2_220
   KEGG R01600; MetaNetX MNXR107081

66. ATP:Sedoheptulose 7-phosphate 1-phosphotransferase, EC 2.7.1.11
   ATP + Sedoheptulose7-phosphate → H+ + ADP + Sedoheptulose 1,7-bisphosphate  (cytosol)
   Genes: CP022412_2_3568 or CP022412_2_846
   KEGG R01843; MetaNetX MNXR102510

67. ATP:D-glucosamine 6-phosphotransferase, EC 2.7.1.1, 2.7.1.2
   ATP + GLUM → H+ + ADP + D-Glucosamine phosphate  (cytosol)
   Genes: CP022412_2_220
   KEGG R01961; MetaNetX MNXR100613

68. ATP:D-hexose 6-phosphotransferase, EC 2.7.1.1, 2.7.1.2
   ATP + D-Hexose → ADP + D-Hexose 6-phosphate  (cytosol)
   Genes: CP022412_2_220
   KEGG R02848; MetaNetX MNXR107773

69. ATP:D-hexose 6-phosphotransferase, EC 2.7.1.1, 2.7.1.2
   ATP + Sorbitol → H+ + ADP + Sorbitol 6-phosphate  (cytosol)
   Genes: CP022412_2_220
   KEGG R02865; MetaNetX MNXR107786

70. ATP:D-tagatose-6-phosphate 1-phosphotransferase, EC 2.7.1.11
   ATP + D-Tagatose 6-phosphate → H+ + ADP + D-Tagatose 1,6-biphosphate  (cytosol)
   Genes: CP022412_2_3568 or CP022412_2_846
   KEGG R03236; MetaNetX MNXR102509

71. 3-Phospho-D-erythronate hydro-lyase, EC 4.2.1.11
   3-Phospho-D-erythronate ⇌ H2O + Phosphoenol-4-deoxy-3-tetrulosonate  (cytosol)
   Genes: CP022412_2_1761
   KEGG R04206; MetaNetX MNXR108733

72. ATP:D-fructose 6-phosphotransferase, EC 2.7.1.1, 2.7.1.2
   ATP + D-Fructose → H+ + ADP + 6-O-phosphonato-beta-D-fructofuranose  (cytosol)
   Genes: CP022412_2_220

73. ATP:D-mannose 6-phosphotransferase, EC 2.7.1.1, 2.7.1.2
   ATP + ALPHA-D-MANNOSE → H+ + ADP + D-mannose-6-phosphate  (cytosol)
   Genes: CP022412_2_220

74. ATP:D-mannose 6-phosphotransferase, EC 2.7.1.1, 2.7.1.2
   ATP + beta-D-Mannose → H+ + ADP + D-mannose-6-phosphate  (cytosol)
   Genes: CP022412_2_220

75. ATP:alpha-D-glucose 6-phosphotransferase, EC 2.7.1.1, 2.7.1.2
   ATP + ALPHA-D-GLUCOSE → H+ + ADP + 6-O-phosphonato-alpha-D-glucopyranose  (cytosol)
   Genes: CP022412_2_220

76. ATP:D-glucosamine 6-phosphotransferase, EC 2.7.1.1, 2.7.1.2
   ATP + beta-D-Glucosamine → H+ + ADP + D-Glucosamine phosphate  (cytosol)
   Genes: CP022412_2_220

77. ATP:D-fructose 6-phosphotransferase, EC 2.7.1.1, 2.7.1.2
   ATP + FRUCTOSE → H+ + ADP + 6-O-phosphonato-beta-D-fructofuranose  (cytosol)
   Genes: CP022412_2_220

Genes: CP022412_2_503, CP022412_2_220, CP022412_2_1761, CP022412_2_3568, CP022412_2_846, CP022412_2_1379, CP022412_2_3619, CP022412_2_736, CP022412_2_1239, CP022412_2_1499, CP022412_2_3222, CP022412_2_3282, CP022412_2_3263, CP022412_2_3223, CP022412_2_1278, CP022412_2_926